Model Exported from COBRA Toolbox (emilpaulitz/PCM): MetaCyc:gluconeogenesis I
Organism: Arabidopsis thaliana
11 reactions and 43 genes.

reaction | equation | compartment | EC | gene rule | PMID
(S)-Malate:NADP+ oxidoreductase(oxaloacetate-decarboxylating) | NADP+ + Malate => NADPH + CO2, carbon dioxide + Pyruvate | chloroplast | 1.1.1.40 | H0E87_002109 or H0E87_007294 or lcl_JACEGQ020000003.1_prot_KAH8514403.1_2089 or lcl_JACEGQ020000006.1_prot_KAH8504408.1_474 or lcl_JACEGQ020000006.1_prot_KAH8504409.1_475 or lcl_JACEGQ020000006.1_prot_KAH8504410.1_476 or lcl_JACEGQ020000006.1_prot_KAH8504412.1_477 or lcl_JACEGQ020000006.1_prot_KAH8504413.1_478 or lcl_JACEGQ020000006.1_prot_KAH8504414.1_479 or lcl_JACEGQ020000006.1_prot_KAH8504415.1_480 or lcl_JACEGQ020000018.1_prot_KAH8482581.1_1229 | -
ATP:pyruvate,water phosphotransferase | H2O, water + Adenosine 5-triphosphate + Pyruvate => Orthophosphate + Adenosine 5-monophosphate + Phosphoenolpyruvate + 2 H+, proton | chloroplast | 2.7.9.2 | GRMZM2G412611_T01.CDS | -
2-phospho-D-glycerate hydro-lyase (phosphoenolpyruvate-forming) | 2-Phosphoglycerate <=> H2O, water + Phosphoenolpyruvate | chloroplast | 4.2.1.11 | H0E87_021406 or H0E87_021420 or lcl_JACEGQ020000012.1_prot_KAH8491790.1_974 or lcl_JACEGQ020000012.1_prot_KAH8491809.1_993 | -
D-Fructose-1,6-bisphosphate 1-phosphohydrolase | H2O, water + Fructose 1,6-bisphosphate => Orthophosphate + 2 H+, proton + D-Fructose 6-phosphate | chloroplast | 3.1.3.11 | H0E87_026665 or lcl_JACEGQ020000016.1_prot_KAH8484982.1_370 | -
(S)-malate:NAD+ oxidoreductase | NAD+ + Malate <=> NADH + Oxaloacetate + H+, proton | chloroplast | 1.1.1.37 | H0E87_008624 or H0E87_028036 or H0E87_028037 | -
D-glyceraldehyde-3-phosphate:NAD+ oxidoreductase (phosphorylating) | NAD+ + Orthophosphate + Glyceraldehyde 3-phosphate <=> NADH + H+, proton + 3-Phospho-D-glyceroyl phosphate | chloroplast | 1.2.1.12, 1.2.1.59 | lcl_JACEGQ020000008.1_prot_KAH8501209.1_1629 | -
D-fructose-1,6-bisphosphate D-glyceraldehyde-3-phosphate-lyase (glycerone-phosphate-forming) | Fructose 1,6-bisphosphate <=> 4 H+, proton + Dihydroxyacetone phosphate + Glyceraldehyde 3-phosphate | chloroplast | 4.1.2.13 | H0E87_008253 or H0E87_014823 or H0E87_015789 or H0E87_017217 or H0E87_019042 or lcl_JACEGQ020000004.1_prot_KAH8510639.1_813 or lcl_JACEGQ020000007.1_prot_KAH8503698.1_1518 or lcl_JACEGQ020000008.1_prot_KAH8500688.1_1108 or lcl_JACEGQ020000009.1_prot_KAH8498202.1_515 or lcl_JACEGQ020000010.1_prot_KAH8496104.1_1196 | -
D-glyceraldehyde-3-phosphate aldose-ketose-isomerase | Glyceraldehyde 3-phosphate <=> Dihydroxyacetone phosphate | chloroplast | 5.3.1.1 | H0E87_008227 or H0E87_017192 | -
ATP:3-phospho-D-glycerate 1-phosphotransferase | Adenosine 5-triphosphate + 3-Phosphoglycerate <=> Adenosine 5-diphosphate + 3-Phospho-D-glyceroyl phosphate | chloroplast | 2.7.2.3 | H0E87_016140 or H0E87_019441 or lcl_JACEGQ020000008.1_prot_KAH8501202.1_1622 or lcl_JACEGQ020000008.1_prot_KAH8501203.1_1623 or lcl_JACEGQ020000008.1_prot_KAH8501204.1_1624 or lcl_JACEGQ020000010.1_prot_KAH8496696.1_1788 or lcl_JACEGQ020000010.1_prot_KAH8496697.1_1789 or lcl_JACEGQ020000010.1_prot_KAH8496698.1_1790 | -
alpha-D-Glucose 6-phosphate ketol-isomerase | alpha-D-Glucose 6-phosphate <=> D-Fructose 6-phosphate | chloroplast | 5.3.1.9 | H0E87_004525 | -
(S)-malate:NAD+ oxidoreductase (decarboxylating) | NAD+ + Malate => NADH + CO2, carbon dioxide + Pyruvate | chloroplast | 1.1.1.38, 1.1.1.39 | - | -